Cardiolipin Biosynthesis CL(20:5(5Z,8Z,11Z,14Z,17Z)/22:5(7Z,10Z,13Z,16Z,19Z)/22:6(4Z,7Z,10Z,13Z,16Z,19Z)/20:2(11Z,14Z)) (SMP0341992)

Organism: Mus musculus
Category: Metabolite Pathway / Metabolic

Description:
Cardiolipin (CL) is an important component of the inner mitochondrial membrane where it constitutes about 20% of the total lipid composition. It is essential for the optimal function of numerous enzymes that are involved in mitochondrial energy metabolism (Wikipedia). Cardiolipin biosynthesis occurs mainly in the mitochondria, but there also exists an alternative synthesis route for CDP-diacylglycerol that takes place in the endoplasmic reticulum. This second route may supplement this pathway. All membrane-localized enzymes are coloured dark green in the image. First, dihydroxyacetone phosphate (or glycerone phosphate) from glycolysis is used by the cytosolic enzyme glycerol-3-phosphate dehydrogenase [NAD(+)] to synthesize sn-glycerol 3-phosphate. Second, the mitochondrial outer membrane enzyme glycerol-3-phosphate acyltransferase esterifies an acyl-group to the sn-1 position of sn-glycerol 3-phosphate to form 1-acyl-sn-glycerol 3-phosphate (lysophosphatidic acid or LPA). Third, the enzyme 1-acyl-sn-glycerol-3-phosphate acyltransferase converts LPA into phosphatidic acid (PA or 1,2-diacyl-sn-glycerol 3-phosphate) by esterifying an acyl-group to the sn-2 position of the glycerol backbone. PA is then transferred to the inner mitochondrial membrane to continue cardiolipin synthesis. Fourth, magnesium-dependent phosphatidate cytidylyltransferase catalyzes the conversion of PA into CDP-diacylglycerol. Fifth, CDP-diacylglycerol--glycerol-3-phosphate 3-phosphatidyltransferase synthesizes phosphatidylglycerophosphate (PGP). Sixth, phosphatidylglycerophosphatase and protein-tyrosine phosphatase dephosphorylates PGP to form phosphatidylglycerol (PG). Last, cardiolipin synthase catalyzes the synthesis of cardiolipin by transferring a phosphatidyl group from a second CDP-diacylglycerol to PG. It requires a divalent metal cation cofactor.

References:
PMID 3027100, PMID 3755721, PMID 3015943, PMID 1721057, PMID 16682971, PMID 16141072